Lactobacillus paracasei strain CAUH35 (Tjmoutinho/Lactobacillus): Cysteine and methionine metabolism
Organism: Lacticaseibacillus paracasei
9 reactions and 13 genes.
The model file names no subsystems; reactions are grouped by the subsystem or pathway that their identifiers have in BiGG, VMH, KEGG or MetaCyc, so a group may be only a fragment of its pathway.

1. acetyl-CoA:L-serine O-acetyltransferase (rxn00423_c), EC 2.3.1.30
   Acetyl-CoA + L-Serine → CoA + O-Acetyl-L-serine  (cytosol)
   Genes: 1597_._19_._peg_._2974

2. O3-acetyl-L-serine:hydrogen-sulfide 2-amino-2-carboxyethyltransferase (rxn00649_c), EC 2.5.1.47, 2.5.1.65
   H2S + O-Acetyl-L-serine → Acetate + L-Cysteine  (cytosol)
   Genes: 1597_._19_._peg_._476

3. L-Cysteine hydrogen-sulfide-lyase (deaminating; pyruvate-forming) (rxn00566_c), EC 4.1.99.1, 4.4.1.1, 4.4.1.28
   H2O + L-Cysteine → NH3 + Pyruvate + H+ + H2S  (cytosol)
   Genes: (1597_._19_._peg_._2975 or 1597_._19_._peg_._542) or 1597_._19_._peg_._814

4. Methylthioadenosine methylthioribohydrolase (rxn01021_c), EC 3.2.2.16, 3.2.2.9
   H2O + 5-Methylthioadenosine ⇌ Adenine + 5-Methylthio-D-ribose  (cytosol)
   Genes: 1597_._19_._peg_._1264 and 1597_._19_._peg_._1264

5. S-Adenosyl-L-homocysteine homocysteinylribohydrolase (rxn00143_c), EC 3.2.2.9
   H2O + S-Adenosyl-homocysteine ⇌ Adenine + S-Ribosylhomocysteine  (cytosol)
   Genes: 1597_._19_._peg_._1264 and 1597_._19_._peg_._1264

6. 5-Methyltetrahydropteroyltri-L-glutamate:L-homocysteine S-methyltransferase (rxn03052_c), EC 2.1.1.14
   Homocysteine + 5-Methyltetrahydropteroyltri-L-glutamate ⇌ L-Methionine + Tetrahydropteroyltri-L-glutamate  (cytosol)
   Genes: 1597_._19_._peg_._566

7. ATP:L-methionine S-adenosyltransferase (rxn00126_c), EC 2.5.1.6
   H2O + ATP + L-Methionine → Phosphate + PPi + S-Adenosyl-L-methionine + H+  (cytosol)
   Genes: 1597_._19_._peg_._797

8. 3-Mercaptolactate:NAD+ oxidoreductase (rxn02228_c), EC 1.1.1.27
   NAD + 3-Mercaptolactate ⇌ NADH + H+ + Mercaptopyruvate  (cytosol)
   Genes: 1597_._19_._peg_._1285 or 1597_._19_._peg_._2592 or 1597_._19_._peg_._2650 or 1597_._19_._peg_._576

9. Succinyl-CoA:L-homoserine O-succinyltransferase (rxn01304_c), EC 2.3.1.46
   Succinyl-CoA + L-Homoserine → CoA + O-Succinyl-L-homoserine  (cytosol)
   Genes: 1597_._19_._peg_._475